A KEGG organism pathway
Organism: Bartonella sp. CDC_skunk
Projected from a reference pathway through KEGG orthologs, so not all of it need apply to this organism.
Only part of this genome's gene assignments is listed here.

[Reactions]
* 2,3,4,5-Tetrahydrodipicolinate <=> (2S,4S)-4-Hydroxy-2,3,4,5-tetrahydrodipicolinate. 2,3,4,5-Tetrahydrodipicolinate + NAD+ + H2O <=> (2S,4S)-4-Hydroxy-2,3,4,5-tetrahydrodipicolinate + NADH + H+ (R04198, EC 1.17.1.8). Catalysed by 4-hydroxy-tetrahydrodipicolinate reductase: Bcsk_011660.
* 2,3,4,5-Tetrahydrodipicolinate <=> (2S,4S)-4-Hydroxy-2,3,4,5-tetrahydrodipicolinate. 2,3,4,5-Tetrahydrodipicolinate + NADP+ + H2O <=> (2S,4S)-4-Hydroxy-2,3,4,5-tetrahydrodipicolinate + NADPH + H+ (R04199, EC 1.17.1.8). Catalysed by 4-hydroxy-tetrahydrodipicolinate reductase: Bcsk_011660.
* 2,3,4,5-Tetrahydrodipicolinate <=> N-Succinyl-2-L-amino-6-oxoheptanedioate. Succinyl-CoA + 2,3,4,5-Tetrahydrodipicolinate + H2O <=> CoA + N-Succinyl-2-L-amino-6-oxoheptanedioate (R04365, EC 2.3.1.117). Catalysed by 2,3,4,5-tetrahydropyridine-2,6-dicarboxylate N-succinyltransferase: Bcsk_000670.

The pathway described above: Microbial metabolism in diverse environments - Bartonella sp. CDC_skunk
KEGG pathway bars01120
Class: Pathway map
